Reactions with no subsystem in Komagataella phaffii GS115 (part 67 of 129)
Subsystem of modelPP_PHO (edkerk/pcSecYeastSpecies), a genome-scale metabolic model of Komagataella phaffii GS115. It holds 18092 reactions and 849 genes.

11785. PAS_chr2-1_0466_M8_COPII_TransM_ERGL1B_sec_Sec12p_Sar1p_Shl23p_Lst1p_Bet1p_Bos1p_complex Pre budding complex forming for soluble proteins (PAS_chr2-1_0466_COPII_TransM_ERGL1B_sec_Sec12p_Sar1p_Shl23p_Lst1p_Bet1p_Bos1p_complex)
   H2O + GTP + PAS_chr2-1_0466_M8 => Phosphate + H+ + GDP + PAS_chr2-1_0466_M8_COP_coated  (endoplasmic reticulum)

11786. PAS chr2-1 0466 M9 ERAD misfold sec Kar2p complex (PAS_chr2-1_0466_misfold_ERAD_sec_Kar2p_complex)
   17 ATP + 17 H2O + PAS_chr2-1_0466_M9 => 17 ADP + 17 Phosphate + 17 H+ + PAS_chr2-1_0466_M9_misf  (endoplasmic reticulum)

11787. PAS chr2-1 0466 M9 ERAD2B (PAS_chr2-1_0466_ERAD2B)
   PAS_chr2-1_0466_M9_misf => PAS_chr2-1_0466_M9_misf_G1  (endoplasmic reticulum)

11788. PAS_chr2-1_0466_M9_ER demanosylation_s_ERAD3A_sec_Mns1p_complex (PAS_chr2-1_0466_ERAD3A_sec_Mns1p_complex)
   H2O + PAS_chr2-1_0466_M9_misf_G1 => D-Mannose + PAS_chr2-1_0466_M9_misf_G2  (endoplasmic reticulum)

11789. PAS_chr2-1_0466_M9_ERNG_FL_NG_Htm1p_Pdi1P complex ER demanosylation (PAS_chr2-1_0466_ERAD4A_sec_Mnl1p_Pdi1p_complex)
   H2O + PAS_chr2-1_0466_M9_misf_G2 => D-Mannose + PAS_chr2-1_0466_M9_misf_G3  (endoplasmic reticulum)

11790. PAS chr2-1 0466 M9 GPImisfoldII (PAS_chr2-1_0466_ERAD5B)
   PAS_chr2-1_0466_M9_misf_G3 => PAS_chr2-1_0466_M9_misf_G4  (endoplasmic reticulum)

11791. PAS_chr2-1_0466_M9_Survaliancecplx formation of misfoled protein_Yos9p_Hrd3p_Hrd1p_Usa1p_Der1p (PAS_chr2-1_0466_ERADL_sec_Ubc6p_Ubc7p_Yos9p_Hrd1p_Hrd3p_Der1p_Usa1p_complex)
   PAS_chr2-1_0466_M9_misf_G4 => PAS_chr2-1_0466_M9_misf_G5  (endoplasmic reticulum)

11792. PAS chr2-1 0466 M9 cycle accumulation (PAS_chr2-1_0466_cycle_accumulation)
   PAS_chr2-1_0466_M9_misf => PAS_chr2-1_0466_M9_misf2  (endoplasmic reticulum)

11793. PAS chr2-1 0466 M9 cycle accumulation sec acc kar2p complex (PAS_chr2-1_0466_cycle_accumulation_sec_acc_Kar2p_complex)
   170 ATP + 170 H2O + PAS_chr2-1_0466_M9_misf2 => 170 ADP + 170 Phosphate + 170 H+ + PAS_chr2-1_0466_M9_misfolding_acc  (endoplasmic reticulum)

11794. PAS_chr2-1_0472 folding into c (PAS_chr2-1_0472_folding_c)
   PAS_chr2-1_0472_peptide => PAS_chr2-1_0472_folding  (cytoplasm)

11795. PAS_chr2-1_0472 Misfolding (PAS_chr2-1_0472_misfold_c)
   PAS_chr2-1_0472_folding => PAS_chr2-1_0472_misfolding  (cytoplasm)

11796. PAS_chr2-1_0472 Misfolding (PAS_chr2-1_0472_degradation_misfolding_c)
   PAS_chr2-1_0472_misfolding => PAS_chr2-1_0472_subunit  (cytoplasm)

11797. r_PAS_chr2-1_0472_subunit_degradation
   455 H2O + 455 ATP + PAS_chr2-1_0472_subunit => 455 H+ + 455 Phosphate + 11 L-Glutamine + 19 L-Glutamate + 455 ADP + 3 L-Methionine + 21 L-Serine + 35 L-Alanine + 18 L-Aspartate + 41 Glycine + 12 L-Asparagine + 7 L-Arginine + 6 L-Tryptophan + 8 L-Phenylalanine + 25 L-Lysine + 12 L-Tyrosine + 17 L-Threonine + 6 L-Cysteine + 29 L-Leucine + 7 L-Histidine + 37 L-Valine + 14 L-Proline + 23 L-Isoleucine  (cytoplasm)

11798. PAS_chr2-1_0473 folding into c (PAS_chr2-1_0473_folding_c)
   PAS_chr2-1_0473_peptide => PAS_chr2-1_0473_folding  (cytoplasm)

11799. PAS_chr2-1_0473 Misfolding (PAS_chr2-1_0473_misfold_c)
   PAS_chr2-1_0473_folding => PAS_chr2-1_0473_misfolding  (cytoplasm)

11800. PAS_chr2-1_0473 Misfolding (PAS_chr2-1_0473_degradation_misfolding_c)
   PAS_chr2-1_0473_misfolding => PAS_chr2-1_0473_subunit  (cytoplasm)

11801. r_PAS_chr2-1_0473_subunit_degradation
   604 H2O + 604 ATP + PAS_chr2-1_0473_subunit => 604 H+ + 604 Phosphate + 28 L-Glutamine + 32 L-Glutamate + 604 ADP + 6 L-Methionine + 42 L-Serine + 14 L-Alanine + 27 L-Aspartate + 29 Glycine + 22 L-Asparagine + 17 L-Arginine + 2 L-Tryptophan + 12 L-Phenylalanine + 29 L-Lysine + 21 L-Tyrosine + 29 L-Threonine + 4 L-Cysteine + 58 L-Leucine + 9 L-Histidine + 30 L-Valine + 23 L-Proline + 32 L-Isoleucine  (cytoplasm)

11802. PAS_chr2-1_0478 folding into c (PAS_chr2-1_0478_folding_c)
   PAS_chr2-1_0478_peptide => PAS_chr2-1_0478_folding  (cytoplasm)

11803. PAS_chr2-1_0478 Misfolding (PAS_chr2-1_0478_misfold_c)
   PAS_chr2-1_0478_folding => PAS_chr2-1_0478_misfolding  (cytoplasm)

11804. PAS_chr2-1_0478 Misfolding (PAS_chr2-1_0478_degradation_misfolding_c)
   PAS_chr2-1_0478_misfolding => PAS_chr2-1_0478_subunit  (cytoplasm)

11805. r_PAS_chr2-1_0478_subunit_degradation
   201 H2O + 201 ATP + PAS_chr2-1_0478_subunit => 201 H+ + 201 Phosphate + 8 L-Glutamine + 10 L-Glutamate + 201 ADP + 2 L-Methionine + 9 L-Serine + 13 L-Alanine + 11 L-Aspartate + 17 Glycine + 2 L-Asparagine + 10 L-Arginine + 4 L-Phenylalanine + 10 L-Lysine + 4 L-Tyrosine + 11 L-Threonine + 11 L-Leucine + 2 L-Histidine + 14 L-Valine + 5 L-Proline + 13 L-Isoleucine  (cytoplasm)

11806. PAS_chr2-1_0487 folding into c (PAS_chr2-1_0487_folding_c)
   PAS_chr2-1_0487_peptide => PAS_chr2-1_0487_folding  (cytoplasm)

11807. PAS_chr2-1_0487 Misfolding (PAS_chr2-1_0487_misfold_c)
   PAS_chr2-1_0487_folding => PAS_chr2-1_0487_misfolding  (cytoplasm)

11808. PAS_chr2-1_0487 Misfolding (PAS_chr2-1_0487_degradation_misfolding_c)
   PAS_chr2-1_0487_misfolding => PAS_chr2-1_0487_subunit  (cytoplasm)

11809. r_PAS_chr2-1_0487_subunit_degradation
   859 H2O + 859 ATP + PAS_chr2-1_0487_subunit => 859 H+ + 859 Phosphate + 26 L-Glutamine + 38 L-Glutamate + 859 ADP + 10 L-Methionine + 55 L-Serine + 26 L-Alanine + 51 L-Aspartate + 34 Glycine + 21 L-Asparagine + 26 L-Arginine + 13 L-Tryptophan + 39 L-Phenylalanine + 50 L-Lysine + 34 L-Tyrosine + 38 L-Threonine + 10 L-Cysteine + 64 L-Leucine + 15 L-Histidine + 41 L-Valine + 33 L-Proline + 38 L-Isoleucine  (cytoplasm)

11810. PAS_chr2-1_0489_Post_translation_PSTA_sec_RAC_complex
   PAS_chr2-1_0489_peptide => PAS_chr2-1_0489_translocate_1  (cytoplasm)

11811. PAS_chr2-1_0489_Post_translation_PSTA_sec_Ssa1_Ydj1_Snl1_complex
   H2O + ATP + PAS_chr2-1_0489_translocate_1 => H+ + Phosphate + ADP + PAS_chr2-1_0489_translocate_2  (cytoplasm)

11812. PAS_chr2-1_0489_Post_translation_PSTA_sec_SEC61SEC63C_complex
   PAS_chr2-1_0489_translocate_2 => PAS_chr2-1_0489_translocate_3  (cytoplasm)

11813. PAS_chr2-1_0489_OG_EROG_Pmt2p_Pmt5p_Pmt1p_Pmt6p_Pmt4p_complex ER O-glycosylation (PAS_chr2-1_0489_OG_EROG_sec_Pmt2p_Pmt5p_Pmt1p_Pmt6p_Pmt4p_complex)
   Dolichyl phosphate D-mannose + PAS_chr2-1_0489 => Dolichyl phosphate + PAS_chr2-1_0489_OG_M1  (endoplasmic reticulum)

11814. PAS_chr2-1_0489_OG_M1_ERNG_NG_OSTC_complex ER N-glycosylation (PAS_chr2-1_0489_ERNG_NG_sec_OSTC_complex)
   (Glc)3(GlcNAc)2(Man)9(PP-Dol)1 + PAS_chr2-1_0489_OG_M1 => Dolichyl phosphate + PAS_chr2-1_0489_OG_M1_G3M9  (endoplasmic reticulum)

11815. PAS_chr2-1_0489_OG_M1_ERNG_FLI_NG_Cwh41p_complex ER Glycan trimming I (PAS_chr2-1_0489_ERNG_FLI_NG_sec_Cwh41p_complex)
   H2O + PAS_chr2-1_0489_OG_M1_G3M9 => D-Glucose + PAS_chr2-1_0489_OG_M1_G2M9  (endoplasmic reticulum)

11816. PAS_chr2-1_0489_OG_M1_ERNG_FLII_NG_Rot2p_complex ER Glycan trimming II (PAS_chr2-1_0489_ERNG_FLII_NG_sec_Rot2p_complex)
   H2O + PAS_chr2-1_0489_OG_M1_G2M9 => D-Glucose + PAS_chr2-1_0489_OG_M1_G1M9  (endoplasmic reticulum)

11817. PAS_chr2-1_0489_OG_M1_ERNG_FLIII_NG_Rot2p_complex ER Glycan trimming III (PAS_chr2-1_0489_ERNG_FLIII_NG_sec_Rot2p_complex)
   H2O + PAS_chr2-1_0489_OG_M1_G1M9 => D-Glucose + PAS_chr2-1_0489_OG_M1_M9  (endoplasmic reticulum)

11818. PAS_chr2-1_0489_OG_M1_ERNG_FLIV_NG_Mns1p_complex ER demanosylation I (PAS_chr2-1_0489_ERNG_FLIV_NG_sec_Mns1p_complex)
   H2O + PAS_chr2-1_0489_OG_M1_M9 => D-Mannose + PAS_chr2-1_0489_OG_M1_M8  (endoplasmic reticulum)

11819. PAS_chr2-1_0489_OG_M1_M8_COPII_TransM_ERGL1B_sec_Sec12p_Sar1p_Sec23p_Sec24p_Bet1p_Bos1p_complex Pre budding complex forming for soluble proteins (PAS_chr2-1_0489_COPII_TransM_ERGL1B_sec_Sec12p_Sar1p_Sec23p_Sec24p_Bet1p_Bos1p_complex)
   H2O + GTP + PAS_chr2-1_0489_OG_M1_M8 => Phosphate + H+ + GDP + PAS_chr2-1_0489_OG_M1_M8_COP_coated  (endoplasmic reticulum)

11820. PAS_chr2-1_0489_OG_M1_M8_COPII_TransM_ERGL1B_sec_Sec12p_Sar1p_Shl23p_Lst1p_Bet1p_Bos1p_complex Pre budding complex forming for soluble proteins (PAS_chr2-1_0489_COPII_TransM_ERGL1B_sec_Sec12p_Sar1p_Shl23p_Lst1p_Bet1p_Bos1p_complex)
   H2O + GTP + PAS_chr2-1_0489_OG_M1_M8 => Phosphate + H+ + GDP + PAS_chr2-1_0489_OG_M1_M8_COP_coated  (endoplasmic reticulum)

11821. PAS chr2-1 0489 OG M1 M9 ERAD misfold sec Kar2p complex (PAS_chr2-1_0489_misfold_ERAD_sec_Kar2p_complex)
   14 ATP + 14 H2O + PAS_chr2-1_0489_OG_M1_M9 => 14 ADP + 14 Phosphate + 14 H+ + PAS_chr2-1_0489_OG_M1_M9_misf  (endoplasmic reticulum)

11822. PAS chr2-1 0489 OG M1 M9 ERAD2B (PAS_chr2-1_0489_ERAD2B)
   PAS_chr2-1_0489_OG_M1_M9_misf => PAS_chr2-1_0489_OG_M1_M9_misf_G1  (endoplasmic reticulum)

11823. PAS_chr2-1_0489_OG_M1_M9_ER demanosylation_s_ERAD3A_sec_Mns1p_complex (PAS_chr2-1_0489_ERAD3A_sec_Mns1p_complex)
   H2O + PAS_chr2-1_0489_OG_M1_M9_misf_G1 => D-Mannose + PAS_chr2-1_0489_OG_M1_M9_misf_G2  (endoplasmic reticulum)

11824. PAS_chr2-1_0489_OG_M1_M9_ERNG_FL_NG_Htm1p_Pdi1P complex ER demanosylation (PAS_chr2-1_0489_ERAD4A_sec_Mnl1p_Pdi1p_complex)
   H2O + PAS_chr2-1_0489_OG_M1_M9_misf_G2 => D-Mannose + PAS_chr2-1_0489_OG_M1_M9_misf_G3  (endoplasmic reticulum)

11825. PAS chr2-1 0489 OG M1 M9 GPImisfoldII (PAS_chr2-1_0489_ERAD5B)
   PAS_chr2-1_0489_OG_M1_M9_misf_G3 => PAS_chr2-1_0489_OG_M1_M9_misf_G4  (endoplasmic reticulum)

11826. PAS_chr2-1_0489_OG_M1_M9_Survaliancecplx formation of misfoled protein_Yos9p_Hrd3p_Hrd1p_Usa1p_Der1p (PAS_chr2-1_0489_ERADL_sec_Ubc6p_Ubc7p_Yos9p_Hrd1p_Hrd3p_Der1p_Usa1p_complex)
   PAS_chr2-1_0489_OG_M1_M9_misf_G4 => PAS_chr2-1_0489_OG_M1_M9_misf_G5  (endoplasmic reticulum)

11827. PAS chr2-1 0489 OG M1 M9 cycle accumulation (PAS_chr2-1_0489_cycle_accumulation)
   PAS_chr2-1_0489_OG_M1_M9_misf => PAS_chr2-1_0489_OG_M1_M9_misf2  (endoplasmic reticulum)

11828. PAS chr2-1 0489 OG M1 M9 cycle accumulation sec acc kar2p complex (PAS_chr2-1_0489_cycle_accumulation_sec_acc_Kar2p_complex)
   140 ATP + 140 H2O + PAS_chr2-1_0489_OG_M1_M9_misf2 => 140 ADP + 140 Phosphate + 140 H+ + PAS_chr2-1_0489_OG_M1_M9_misfolding_acc  (endoplasmic reticulum)

11829. PAS_chr2-1_0498_Post_translation_PSTA_sec_RAC_complex
   PAS_chr2-1_0498_peptide => PAS_chr2-1_0498_translocate_1  (cytoplasm)

11830. PAS_chr2-1_0498_Post_translation_PSTA_sec_Ssa1_Ydj1_Snl1_complex
   H2O + ATP + PAS_chr2-1_0498_translocate_1 => H+ + Phosphate + ADP + PAS_chr2-1_0498_translocate_2  (cytoplasm)

11831. PAS_chr2-1_0498_Post_translation_PSTA_sec_SEC61SEC63C_complex
   PAS_chr2-1_0498_translocate_2 => PAS_chr2-1_0498_translocate_3  (cytoplasm)

11832. PAS_chr2-1_0498_ERNG_NG_OSTC_complex ER N-glycosylation (PAS_chr2-1_0498_ERNG_NG_sec_OSTC_complex)
   (Glc)3(GlcNAc)2(Man)9(PP-Dol)1 + PAS_chr2-1_0498 => Dolichyl phosphate + PAS_chr2-1_0498_G3M9  (endoplasmic reticulum)

11833. PAS_chr2-1_0498_ERNG_FLI_NG_Cwh41p_complex ER Glycan trimming I (PAS_chr2-1_0498_ERNG_FLI_NG_sec_Cwh41p_complex)
   H2O + PAS_chr2-1_0498_G3M9 => D-Glucose + PAS_chr2-1_0498_G2M9  (endoplasmic reticulum)

11834. PAS_chr2-1_0498_ERNG_FLII_NG_Rot2p_complex ER Glycan trimming II (PAS_chr2-1_0498_ERNG_FLII_NG_sec_Rot2p_complex)
   H2O + PAS_chr2-1_0498_G2M9 => D-Glucose + PAS_chr2-1_0498_G1M9  (endoplasmic reticulum)

11835. PAS_chr2-1_0498_ERNG_FLIII_NG_Rot2p_complex ER Glycan trimming III (PAS_chr2-1_0498_ERNG_FLIII_NG_sec_Rot2p_complex)
   H2O + PAS_chr2-1_0498_G1M9 => D-Glucose + PAS_chr2-1_0498_M9  (endoplasmic reticulum)

11836. PAS_chr2-1_0498_ERNG_FLIV_NG_Mns1p_complex ER demanosylation I (PAS_chr2-1_0498_ERNG_FLIV_NG_sec_Mns1p_complex)
   H2O + PAS_chr2-1_0498_M9 => D-Mannose + PAS_chr2-1_0498_M8  (endoplasmic reticulum)

11837. PAS_chr2-1_0498_M8_COPII_TransM_ERGL1B_sec_Sec12p_Sar1p_Sec23p_Sec24p_Bet1p_Bos1p_complex Pre budding complex forming for soluble proteins (PAS_chr2-1_0498_COPII_TransM_ERGL1B_sec_Sec12p_Sar1p_Sec23p_Sec24p_Bet1p_Bos1p_complex)
   H2O + GTP + PAS_chr2-1_0498_M8 => Phosphate + H+ + GDP + PAS_chr2-1_0498_M8_COP_coated  (endoplasmic reticulum)

11838. PAS_chr2-1_0498_M8_COPII_TransM_ERGL1B_sec_Sec12p_Sar1p_Shl23p_Lst1p_Bet1p_Bos1p_complex Pre budding complex forming for soluble proteins (PAS_chr2-1_0498_COPII_TransM_ERGL1B_sec_Sec12p_Sar1p_Shl23p_Lst1p_Bet1p_Bos1p_complex)
   H2O + GTP + PAS_chr2-1_0498_M8 => Phosphate + H+ + GDP + PAS_chr2-1_0498_M8_COP_coated  (endoplasmic reticulum)

11839. PAS chr2-1 0498 M9 ERAD misfold sec Kar2p complex (PAS_chr2-1_0498_misfold_ERAD_sec_Kar2p_complex)
   14 ATP + 14 H2O + PAS_chr2-1_0498_M9 => 14 ADP + 14 Phosphate + 14 H+ + PAS_chr2-1_0498_M9_misf  (endoplasmic reticulum)

11840. PAS chr2-1 0498 M9 ERAD2B (PAS_chr2-1_0498_ERAD2B)
   PAS_chr2-1_0498_M9_misf => PAS_chr2-1_0498_M9_misf_G1  (endoplasmic reticulum)

11841. PAS_chr2-1_0498_M9_ER demanosylation_s_ERAD3A_sec_Mns1p_complex (PAS_chr2-1_0498_ERAD3A_sec_Mns1p_complex)
   H2O + PAS_chr2-1_0498_M9_misf_G1 => D-Mannose + PAS_chr2-1_0498_M9_misf_G2  (endoplasmic reticulum)

11842. PAS_chr2-1_0498_M9_ERNG_FL_NG_Htm1p_Pdi1P complex ER demanosylation (PAS_chr2-1_0498_ERAD4A_sec_Mnl1p_Pdi1p_complex)
   H2O + PAS_chr2-1_0498_M9_misf_G2 => D-Mannose + PAS_chr2-1_0498_M9_misf_G3  (endoplasmic reticulum)

11843. PAS chr2-1 0498 M9 GPImisfoldII (PAS_chr2-1_0498_ERAD5B)
   PAS_chr2-1_0498_M9_misf_G3 => PAS_chr2-1_0498_M9_misf_G4  (endoplasmic reticulum)

11844. PAS chr2-1 0498 M9 sec Ubc6p Ubc7p Hrd1p Hrd3p Der1p complex (PAS_chr2-1_0498_ERADM_sec_Ubc6p_Ubc7p_Hrd1p_Hrd3p_Der1p_complex)
   PAS_chr2-1_0498_M9_misf_G4 => PAS_chr2-1_0498_M9_misf_G5  (endoplasmic reticulum)

11845. PAS chr2-1 0498 M9 ERADM2 sec Ubc6p Ubc7p Doa10p complex (PAS_chr2-1_0498_ERADM2_sec_Ubc6p_Ubc7p_Doa10p_complex)
   PAS_chr2-1_0498_M9_misf_G4 => PAS_chr2-1_0498_M9_misf_G5  (endoplasmic reticulum)

11846. PAS chr2-1 0498 M9 cycle accumulation (PAS_chr2-1_0498_cycle_accumulation)
   PAS_chr2-1_0498_M9_misf => PAS_chr2-1_0498_M9_misf2  (endoplasmic reticulum)

11847. PAS chr2-1 0498 M9 cycle accumulation sec acc kar2p complex (PAS_chr2-1_0498_cycle_accumulation_sec_acc_Kar2p_complex)
   140 ATP + 140 H2O + PAS_chr2-1_0498_M9_misf2 => 140 ADP + 140 Phosphate + 140 H+ + PAS_chr2-1_0498_M9_misfolding_acc  (endoplasmic reticulum)

11848. PAS_chr2-1_0533 folding into c (PAS_chr2-1_0533_folding_c)
   PAS_chr2-1_0533_peptide => PAS_chr2-1_0533_folding  (cytoplasm)

11849. PAS_chr2-1_0533 Misfolding (PAS_chr2-1_0533_misfold_c)
   PAS_chr2-1_0533_folding => PAS_chr2-1_0533_misfolding  (cytoplasm)

11850. PAS_chr2-1_0533 Misfolding (PAS_chr2-1_0533_degradation_misfolding_c)
   PAS_chr2-1_0533_misfolding => PAS_chr2-1_0533_subunit  (cytoplasm)

11851. r_PAS_chr2-1_0533_subunit_degradation
   344 H2O + 344 ATP + PAS_chr2-1_0533_subunit => 344 H+ + 344 Phosphate + 11 L-Glutamine + 12 L-Glutamate + 344 ADP + 5 L-Methionine + 20 L-Serine + 12 L-Alanine + 19 L-Aspartate + 11 Glycine + 9 L-Asparagine + 10 L-Arginine + L-Tryptophan + 13 L-Phenylalanine + 21 L-Lysine + 11 L-Tyrosine + 21 L-Threonine + 2 L-Cysteine + 25 L-Leucine + 6 L-Histidine + 15 L-Valine + 15 L-Proline + 27 L-Isoleucine  (cytoplasm)

11852. PAS_chr2-1_0543 folding into c (PAS_chr2-1_0543_folding_c)
   PAS_chr2-1_0543_peptide => PAS_chr2-1_0543_folding  (cytoplasm)

11853. PAS_chr2-1_0543 Misfolding (PAS_chr2-1_0543_misfold_c)
   PAS_chr2-1_0543_folding => PAS_chr2-1_0543_misfolding  (cytoplasm)

11854. PAS_chr2-1_0543 Misfolding (PAS_chr2-1_0543_degradation_misfolding_c)
   PAS_chr2-1_0543_misfolding => PAS_chr2-1_0543_subunit  (cytoplasm)

11855. r_PAS_chr2-1_0543_subunit_degradation
   361 H2O + 361 ATP + PAS_chr2-1_0543_subunit => 361 H+ + 361 Phosphate + 12 L-Glutamine + 19 L-Glutamate + 361 ADP + 6 L-Methionine + 17 L-Serine + 16 L-Alanine + 13 L-Aspartate + 26 Glycine + 9 L-Asparagine + 17 L-Arginine + 16 L-Phenylalanine + 25 L-Lysine + 7 L-Tyrosine + 17 L-Threonine + 3 L-Cysteine + 23 L-Leucine + 3 L-Histidine + 25 L-Valine + 11 L-Proline + 14 L-Isoleucine  (cytoplasm)

11856. PAS_chr2-1_0547 folding into c (PAS_chr2-1_0547_folding_c)
   PAS_chr2-1_0547_peptide => PAS_chr2-1_0547_folding  (cytoplasm)

11857. PAS_chr2-1_0547 Misfolding (PAS_chr2-1_0547_misfold_c)
   PAS_chr2-1_0547_folding => PAS_chr2-1_0547_misfolding  (cytoplasm)

11858. PAS_chr2-1_0547 Misfolding (PAS_chr2-1_0547_degradation_misfolding_c)
   PAS_chr2-1_0547_misfolding => PAS_chr2-1_0547_subunit  (cytoplasm)

11859. r_PAS_chr2-1_0547_subunit_degradation
   457 H2O + 457 ATP + PAS_chr2-1_0547_subunit => 457 H+ + 457 Phosphate + 14 L-Glutamine + 23 L-Glutamate + 457 ADP + 4 L-Methionine + 32 L-Serine + 26 L-Alanine + 26 L-Aspartate + 35 Glycine + 17 L-Asparagine + 14 L-Arginine + 3 L-Tryptophan + 10 L-Phenylalanine + 30 L-Lysine + 7 L-Tyrosine + 8 L-Threonine + 6 L-Cysteine + 33 L-Leucine + 4 L-Histidine + 23 L-Valine + 8 L-Proline + 30 L-Isoleucine  (cytoplasm)

11860. PAS_chr2-1_0549_Post_translation_PSTA_sec_RAC_complex
   PAS_chr2-1_0549_peptide => PAS_chr2-1_0549_translocate_1  (cytoplasm)

11861. PAS_chr2-1_0549_Post_translation_PSTA_sec_Ssa1_Ydj1_Snl1_complex
   H2O + ATP + PAS_chr2-1_0549_translocate_1 => H+ + Phosphate + ADP + PAS_chr2-1_0549_translocate_2  (cytoplasm)

11862. PAS_chr2-1_0549_Post_translation_PSTA_sec_SEC61SEC63C_complex
   PAS_chr2-1_0549_translocate_2 => PAS_chr2-1_0549_translocate_3  (cytoplasm)

11863. PAS_chr2-1_0549_ERNG_NG_OSTC_complex ER N-glycosylation (PAS_chr2-1_0549_ERNG_NG_sec_OSTC_complex)
   (Glc)3(GlcNAc)2(Man)9(PP-Dol)1 + PAS_chr2-1_0549 => Dolichyl phosphate + PAS_chr2-1_0549_G3M9  (endoplasmic reticulum)

11864. PAS_chr2-1_0549_ERNG_FLI_NG_Cwh41p_complex ER Glycan trimming I (PAS_chr2-1_0549_ERNG_FLI_NG_sec_Cwh41p_complex)
   H2O + PAS_chr2-1_0549_G3M9 => D-Glucose + PAS_chr2-1_0549_G2M9  (endoplasmic reticulum)

11865. PAS_chr2-1_0549_ERNG_FLII_NG_Rot2p_complex ER Glycan trimming II (PAS_chr2-1_0549_ERNG_FLII_NG_sec_Rot2p_complex)
   H2O + PAS_chr2-1_0549_G2M9 => D-Glucose + PAS_chr2-1_0549_G1M9  (endoplasmic reticulum)

11866. PAS_chr2-1_0549_ERNG_FLIII_NG_Rot2p_complex ER Glycan trimming III (PAS_chr2-1_0549_ERNG_FLIII_NG_sec_Rot2p_complex)
   H2O + PAS_chr2-1_0549_G1M9 => D-Glucose + PAS_chr2-1_0549_M9  (endoplasmic reticulum)

11867. PAS_chr2-1_0549_ERNG_FLIV_NG_Mns1p_complex ER demanosylation I (PAS_chr2-1_0549_ERNG_FLIV_NG_sec_Mns1p_complex)
   H2O + PAS_chr2-1_0549_M9 => D-Mannose + PAS_chr2-1_0549_M8  (endoplasmic reticulum)

11868. PAS_chr2-1_0549_M8_COPII_TransM_ERGL1B_sec_Sec12p_Sar1p_Sec23p_Sec24p_Bet1p_Bos1p_complex Pre budding complex forming for soluble proteins (PAS_chr2-1_0549_COPII_TransM_ERGL1B_sec_Sec12p_Sar1p_Sec23p_Sec24p_Bet1p_Bos1p_complex)
   H2O + GTP + PAS_chr2-1_0549_M8 => Phosphate + H+ + GDP + PAS_chr2-1_0549_M8_COP_coated  (endoplasmic reticulum)

11869. PAS_chr2-1_0549_M8_COPII_TransM_ERGL1B_sec_Sec12p_Sar1p_Shl23p_Lst1p_Bet1p_Bos1p_complex Pre budding complex forming for soluble proteins (PAS_chr2-1_0549_COPII_TransM_ERGL1B_sec_Sec12p_Sar1p_Shl23p_Lst1p_Bet1p_Bos1p_complex)
   H2O + GTP + PAS_chr2-1_0549_M8 => Phosphate + H+ + GDP + PAS_chr2-1_0549_M8_COP_coated  (endoplasmic reticulum)

11870. PAS chr2-1 0549 M9 ERAD misfold sec Kar2p complex (PAS_chr2-1_0549_misfold_ERAD_sec_Kar2p_complex)
   14 ATP + 14 H2O + PAS_chr2-1_0549_M9 => 14 ADP + 14 Phosphate + 14 H+ + PAS_chr2-1_0549_M9_misf  (endoplasmic reticulum)

11871. PAS chr2-1 0549 M9 ERAD2B (PAS_chr2-1_0549_ERAD2B)
   PAS_chr2-1_0549_M9_misf => PAS_chr2-1_0549_M9_misf_G1  (endoplasmic reticulum)

11872. PAS_chr2-1_0549_M9_ER demanosylation_s_ERAD3A_sec_Mns1p_complex (PAS_chr2-1_0549_ERAD3A_sec_Mns1p_complex)
   H2O + PAS_chr2-1_0549_M9_misf_G1 => D-Mannose + PAS_chr2-1_0549_M9_misf_G2  (endoplasmic reticulum)

11873. PAS_chr2-1_0549_M9_ERNG_FL_NG_Htm1p_Pdi1P complex ER demanosylation (PAS_chr2-1_0549_ERAD4A_sec_Mnl1p_Pdi1p_complex)
   H2O + PAS_chr2-1_0549_M9_misf_G2 => D-Mannose + PAS_chr2-1_0549_M9_misf_G3  (endoplasmic reticulum)

11874. PAS chr2-1 0549 M9 GPImisfoldII (PAS_chr2-1_0549_ERAD5B)
   PAS_chr2-1_0549_M9_misf_G3 => PAS_chr2-1_0549_M9_misf_G4  (endoplasmic reticulum)

11875. PAS chr2-1 0549 M9 sec Ubc6p Ubc7p Hrd1p Hrd3p Der1p complex (PAS_chr2-1_0549_ERADM_sec_Ubc6p_Ubc7p_Hrd1p_Hrd3p_Der1p_complex)
   PAS_chr2-1_0549_M9_misf_G4 => PAS_chr2-1_0549_M9_misf_G5  (endoplasmic reticulum)

11876. PAS chr2-1 0549 M9 ERADM2 sec Ubc6p Ubc7p Doa10p complex (PAS_chr2-1_0549_ERADM2_sec_Ubc6p_Ubc7p_Doa10p_complex)
   PAS_chr2-1_0549_M9_misf_G4 => PAS_chr2-1_0549_M9_misf_G5  (endoplasmic reticulum)

11877. PAS chr2-1 0549 M9 cycle accumulation (PAS_chr2-1_0549_cycle_accumulation)
   PAS_chr2-1_0549_M9_misf => PAS_chr2-1_0549_M9_misf2  (endoplasmic reticulum)

11878. PAS chr2-1 0549 M9 cycle accumulation sec acc kar2p complex (PAS_chr2-1_0549_cycle_accumulation_sec_acc_Kar2p_complex)
   140 ATP + 140 H2O + PAS_chr2-1_0549_M9_misf2 => 140 ADP + 140 Phosphate + 140 H+ + PAS_chr2-1_0549_M9_misfolding_acc  (endoplasmic reticulum)

11879. PAS_chr2-1_0557 folding into c (PAS_chr2-1_0557_folding_c)
   PAS_chr2-1_0557_peptide => PAS_chr2-1_0557_folding  (cytoplasm)

11880. PAS_chr2-1_0557 Misfolding (PAS_chr2-1_0557_misfold_c)
   PAS_chr2-1_0557_folding => PAS_chr2-1_0557_misfolding  (cytoplasm)

11881. PAS_chr2-1_0557 Misfolding (PAS_chr2-1_0557_degradation_misfolding_c)
   PAS_chr2-1_0557_misfolding => PAS_chr2-1_0557_subunit  (cytoplasm)

11882. r_PAS_chr2-1_0557_subunit_degradation
   3142 H2O + 3142 ATP + PAS_chr2-1_0557_subunit => 3142 H+ + 3142 Phosphate + 112 L-Glutamine + 162 L-Glutamate + 3142 ADP + 65 L-Methionine + 183 L-Serine + 170 L-Alanine + 123 L-Aspartate + 94 Glycine + 119 L-Asparagine + 133 L-Arginine + 37 L-Tryptophan + 80 L-Phenylalanine + 136 L-Lysine + 89 L-Tyrosine + 118 L-Threonine + 28 L-Cysteine + 305 L-Leucine + 58 L-Histidine + 137 L-Valine + 97 L-Proline + 172 L-Isoleucine  (cytoplasm)

11883. PAS_chr2-1_0573 folding into c (PAS_chr2-1_0573_folding_c)
   PAS_chr2-1_0573_peptide => PAS_chr2-1_0573_folding  (cytoplasm)

11884. PAS_chr2-1_0573 Misfolding (PAS_chr2-1_0573_misfold_c)
   PAS_chr2-1_0573_folding => PAS_chr2-1_0573_misfolding  (cytoplasm)

11885. PAS_chr2-1_0573 Misfolding (PAS_chr2-1_0573_degradation_misfolding_c)
   PAS_chr2-1_0573_misfolding => PAS_chr2-1_0573_subunit  (cytoplasm)

11886. r_PAS_chr2-1_0573_subunit_degradation
   365 H2O + 365 ATP + PAS_chr2-1_0573_subunit => 365 H+ + 365 Phosphate + 16 L-Glutamine + 21 L-Glutamate + 365 ADP + 5 L-Methionine + 13 L-Serine + 15 L-Alanine + 16 L-Aspartate + 22 Glycine + 17 L-Asparagine + 15 L-Arginine + 8 L-Tryptophan + 9 L-Phenylalanine + 18 L-Lysine + 10 L-Tyrosine + 10 L-Threonine + 2 L-Cysteine + 24 L-Leucine + 8 L-Histidine + 21 L-Valine + 15 L-Proline + 17 L-Isoleucine  (cytoplasm)

11887. PAS_chr2-1_0577 folding into c (PAS_chr2-1_0577_folding_c)
   PAS_chr2-1_0577_peptide => PAS_chr2-1_0577_folding  (cytoplasm)

11888. PAS_chr2-1_0577 Misfolding (PAS_chr2-1_0577_misfold_c)
   PAS_chr2-1_0577_folding => PAS_chr2-1_0577_misfolding  (cytoplasm)

11889. PAS_chr2-1_0577 Misfolding (PAS_chr2-1_0577_degradation_misfolding_c)
   PAS_chr2-1_0577_misfolding => PAS_chr2-1_0577_subunit  (cytoplasm)

11890. r_PAS_chr2-1_0577_subunit_degradation
   388 H2O + 388 ATP + PAS_chr2-1_0577_subunit => 388 H+ + 388 Phosphate + 13 L-Glutamine + 27 L-Glutamate + 388 ADP + 10 L-Methionine + 15 L-Serine + 21 L-Alanine + 21 L-Aspartate + 19 Glycine + 6 L-Asparagine + 10 L-Arginine + 2 L-Tryptophan + 13 L-Phenylalanine + 22 L-Lysine + 15 L-Tyrosine + 17 L-Threonine + 4 L-Cysteine + 34 L-Leucine + 5 L-Histidine + 19 L-Valine + 11 L-Proline + 16 L-Isoleucine  (cytoplasm)

11891. PAS_chr2-1_0580 signal peptide recognition (PAS_chr2-1_0580_co_translation_TC_sec_SRPC_complex)
   PAS_chr2-1_0580_peptide => PAS_chr2-1_0580_translocate_1  (cytoplasm)

11892. PAS_chr2-1_0580 signal peptide recognition (PAS_chr2-1_0580_co_translation_TC_sec_SRC_complex)
   PAS_chr2-1_0580_translocate_1 => PAS_chr2-1_0580_translocate_2  (cytoplasm)

11893. Biding of PAS_chr2-1_0580-SRPC-SRC to the translocator SEC61C SRCPC and SRC dissociation (PAS_chr2-1_0580_co_translation_TC_sec_SEC61C_complex)
   2 H2O + 2 GTP + PAS_chr2-1_0580_translocate_2 => H+ + 2 Phosphate + 2 GDP + PAS_chr2-1_0580_translocate_3  (cytoplasm)

11894. Biding of PAS_chr2-1_0580-SRPC-SRC to the translocator SEC61C alternative SRCPC and SRC dissociation (PAS_chr2-1_0580_co_translation_TC_sec_SSH1C_complex)
   2 H2O + 2 GTP + PAS_chr2-1_0580_translocate_2 => H+ + 2 Phosphate + 2 GDP + PAS_chr2-1_0580_translocate_3  (cytoplasm)

11895. PAS_chr2-1_0580_ERNG_NG_OSTC_complex ER N-glycosylation (PAS_chr2-1_0580_ERNG_NG_sec_OSTC_complex)
   2 (Glc)3(GlcNAc)2(Man)9(PP-Dol)1 + PAS_chr2-1_0580 => 2 Dolichyl phosphate + PAS_chr2-1_0580_G3M9  (endoplasmic reticulum)

11896. PAS_chr2-1_0580_ERNG_FLI_NG_Cwh41p_complex ER Glycan trimming I (PAS_chr2-1_0580_ERNG_FLI_NG_sec_Cwh41p_complex)
   2 H2O + PAS_chr2-1_0580_G3M9 => 2 D-Glucose + PAS_chr2-1_0580_G2M9  (endoplasmic reticulum)

11897. PAS_chr2-1_0580_ERNG_FLII_NG_Rot2p_complex ER Glycan trimming II (PAS_chr2-1_0580_ERNG_FLII_NG_sec_Rot2p_complex)
   2 H2O + PAS_chr2-1_0580_G2M9 => 2 D-Glucose + PAS_chr2-1_0580_G1M9  (endoplasmic reticulum)

11898. PAS_chr2-1_0580_ERNG_FLIII_NG_Rot2p_complex ER Glycan trimming III (PAS_chr2-1_0580_ERNG_FLIII_NG_sec_Rot2p_complex)
   2 H2O + PAS_chr2-1_0580_G1M9 => 2 D-Glucose + PAS_chr2-1_0580_M9  (endoplasmic reticulum)

11899. PAS_chr2-1_0580_ERNG_FLIV_NG_Mns1p_complex ER demanosylation I (PAS_chr2-1_0580_ERNG_FLIV_NG_sec_Mns1p_complex)
   2 H2O + PAS_chr2-1_0580_M9 => 2 D-Mannose + PAS_chr2-1_0580_M8  (endoplasmic reticulum)

11900. PAS_chr2-1_0580_M8_s_COPII_normal_ERGL1A_sec_Sec12p_Sar1p_Sec23p_Sec24p_Erv29p_Bet1p_Bos1p_complex Pre budding complex forming for soluble proteins (PAS_chr2-1_0580_COPII_normal_ERGL1A_sec_Sec12p_Sar1p_Sec23p_Sec24p_Erv29p_Bet1p_Bos1p_complex)
   H2O + GTP + PAS_chr2-1_0580_M8 => Phosphate + H+ + GDP + PAS_chr2-1_0580_M8_COP_coated  (endoplasmic reticulum)

11901. PAS_chr2-1_0580_M8_s_COPII_normal_ERGL1A_sec_Sec12p_Sar1p_Shl23p_Lst1p_Erv29p_Bet1p_Bos1p_complex Pre budding complex forming for soluble proteins (PAS_chr2-1_0580_COPII_normal_ERGL1A_sec_Sec12p_Sar1p_Shl23p_Lst1p_Erv29p_Bet1p_Bos1p_complex)
   H2O + GTP + PAS_chr2-1_0580_M8 => Phosphate + H+ + GDP + PAS_chr2-1_0580_M8_COP_coated  (endoplasmic reticulum)

11902. PAS chr2-1 0580 M9 ERAD misfold sec Kar2p complex (PAS_chr2-1_0580_misfold_ERAD_sec_Kar2p_complex)
   11 ATP + 11 H2O + PAS_chr2-1_0580_M9 => 11 ADP + 11 Phosphate + 11 H+ + PAS_chr2-1_0580_M9_misf  (endoplasmic reticulum)

11903. PAS chr2-1 0580 M9 ERAD2B (PAS_chr2-1_0580_ERAD2B)
   PAS_chr2-1_0580_M9_misf => PAS_chr2-1_0580_M9_misf_G1  (endoplasmic reticulum)

11904. PAS_chr2-1_0580_M9_ER demanosylation_s_ERAD3A_sec_Mns1p_complex (PAS_chr2-1_0580_ERAD3A_sec_Mns1p_complex)
   2 H2O + PAS_chr2-1_0580_M9_misf_G1 => 2 D-Mannose + PAS_chr2-1_0580_M9_misf_G2  (endoplasmic reticulum)

11905. PAS_chr2-1_0580_M9_ERNG_FL_NG_Htm1p_Pdi1P complex ER demanosylation (PAS_chr2-1_0580_ERAD4A_sec_Mnl1p_Pdi1p_complex)
   2 H2O + PAS_chr2-1_0580_M9_misf_G2 => 2 D-Mannose + PAS_chr2-1_0580_M9_misf_G3  (endoplasmic reticulum)

11906. PAS chr2-1 0580 M9 GPImisfoldII (PAS_chr2-1_0580_ERAD5B)
   PAS_chr2-1_0580_M9_misf_G3 => PAS_chr2-1_0580_M9_misf_G4  (endoplasmic reticulum)

11907. PAS_chr2-1_0580_M9_Survaliancecplx formation of misfoled protein_Yos9p_Hrd3p_Hrd1p_Usa1p_Der1p (PAS_chr2-1_0580_ERADL_sec_Ubc6p_Ubc7p_Yos9p_Hrd1p_Hrd3p_Der1p_Usa1p_complex)
   PAS_chr2-1_0580_M9_misf_G4 => PAS_chr2-1_0580_M9_misf_G5  (endoplasmic reticulum)

11908. PAS chr2-1 0580 M9 cycle accumulation (PAS_chr2-1_0580_cycle_accumulation)
   PAS_chr2-1_0580_M9_misf => PAS_chr2-1_0580_M9_misf2  (endoplasmic reticulum)

11909. PAS chr2-1 0580 M9 cycle accumulation sec acc kar2p complex (PAS_chr2-1_0580_cycle_accumulation_sec_acc_Kar2p_complex)
   110 ATP + 110 H2O + PAS_chr2-1_0580_M9_misf2 => 110 ADP + 110 Phosphate + 110 H+ + PAS_chr2-1_0580_M9_misfolding_acc  (endoplasmic reticulum)

11910. PAS_chr2-1_0593 folding into c (PAS_chr2-1_0593_folding_c)
   PAS_chr2-1_0593_peptide => PAS_chr2-1_0593_folding  (cytoplasm)

11911. PAS_chr2-1_0593 Misfolding (PAS_chr2-1_0593_misfold_c)
   PAS_chr2-1_0593_folding => PAS_chr2-1_0593_misfolding  (cytoplasm)

11912. PAS_chr2-1_0593 Misfolding (PAS_chr2-1_0593_degradation_misfolding_c)
   PAS_chr2-1_0593_misfolding => PAS_chr2-1_0593_subunit  (cytoplasm)

11913. r_PAS_chr2-1_0593_subunit_degradation
   468 H2O + 468 ATP + PAS_chr2-1_0593_subunit => 468 H+ + 468 Phosphate + 15 L-Glutamine + 20 L-Glutamate + 468 ADP + 7 L-Methionine + 20 L-Serine + 25 L-Alanine + 21 L-Aspartate + 18 Glycine + 16 L-Asparagine + 5 L-Arginine + 3 L-Tryptophan + 19 L-Phenylalanine + 31 L-Lysine + 9 L-Tyrosine + 26 L-Threonine + 4 L-Cysteine + 36 L-Leucine + 13 L-Histidine + 27 L-Valine + 23 L-Proline + 23 L-Isoleucine  (cytoplasm)

11914. PAS_chr2-1_0612 folding into c (PAS_chr2-1_0612_folding_c)
   PAS_chr2-1_0612_peptide => PAS_chr2-1_0612_folding  (cytoplasm)

11915. PAS_chr2-1_0612 Misfolding (PAS_chr2-1_0612_misfold_c)
   PAS_chr2-1_0612_folding => PAS_chr2-1_0612_misfolding  (cytoplasm)

11916. PAS_chr2-1_0612 Misfolding (PAS_chr2-1_0612_degradation_misfolding_c)
   PAS_chr2-1_0612_misfolding => PAS_chr2-1_0612_subunit  (cytoplasm)

11917. r_PAS_chr2-1_0612_subunit_degradation
   79 H2O + 79 ATP + PAS_chr2-1_0612_subunit => 79 H+ + 79 Phosphate + 2 L-Glutamine + 3 L-Glutamate + 79 ADP + 2 L-Methionine + 8 L-Serine + 6 L-Alanine + 3 L-Aspartate + 4 Glycine + 2 L-Asparagine + 5 L-Arginine + L-Tryptophan + 2 L-Phenylalanine + 7 L-Lysine + L-Tyrosine + 3 L-Threonine + 4 L-Leucine + 4 L-Valine + 5 L-Isoleucine  (cytoplasm)

11918. PAS_chr2-1_0615 folding into c (PAS_chr2-1_0615_folding_c)
   PAS_chr2-1_0615_peptide => PAS_chr2-1_0615_folding  (cytoplasm)

11919. PAS_chr2-1_0615 Misfolding (PAS_chr2-1_0615_misfold_c)
   PAS_chr2-1_0615_folding => PAS_chr2-1_0615_misfolding  (cytoplasm)

11920. PAS_chr2-1_0615 Misfolding (PAS_chr2-1_0615_degradation_misfolding_c)
   PAS_chr2-1_0615_misfolding => PAS_chr2-1_0615_subunit  (cytoplasm)

11921. r_PAS_chr2-1_0615_subunit_degradation
   426 H2O + 426 ATP + PAS_chr2-1_0615_subunit => 426 H+ + 426 Phosphate + 17 L-Glutamine + 15 L-Glutamate + 426 ADP + 10 L-Methionine + 18 L-Serine + 21 L-Alanine + 16 L-Aspartate + 17 Glycine + 25 L-Asparagine + 18 L-Arginine + 2 L-Tryptophan + 17 L-Phenylalanine + 29 L-Lysine + 6 L-Tyrosine + 13 L-Threonine + 3 L-Cysteine + 32 L-Leucine + 4 L-Histidine + 25 L-Valine + 19 L-Proline + 22 L-Isoleucine  (cytoplasm)

11922. PAS_chr2-1_0626 folding into c (PAS_chr2-1_0626_folding_c)
   PAS_chr2-1_0626_peptide => PAS_chr2-1_0626_folding  (cytoplasm)

11923. PAS_chr2-1_0626 Misfolding (PAS_chr2-1_0626_misfold_c)
   PAS_chr2-1_0626_folding => PAS_chr2-1_0626_misfolding  (cytoplasm)

11924. PAS_chr2-1_0626 Misfolding (PAS_chr2-1_0626_degradation_misfolding_c)
   PAS_chr2-1_0626_misfolding => PAS_chr2-1_0626_subunit  (cytoplasm)

11925. r_PAS_chr2-1_0626_subunit_degradation
   904 H2O + 904 ATP + PAS_chr2-1_0626_subunit => 904 H+ + 904 Phosphate + 26 L-Glutamine + 45 L-Glutamate + 904 ADP + 15 L-Methionine + 55 L-Serine + 42 L-Alanine + 45 L-Aspartate + 47 Glycine + 30 L-Asparagine + 31 L-Arginine + 3 L-Tryptophan + 31 L-Phenylalanine + 46 L-Lysine + 17 L-Tyrosine + 35 L-Threonine + 11 L-Cysteine + 66 L-Leucine + 21 L-Histidine + 52 L-Valine + 27 L-Proline + 52 L-Isoleucine  (cytoplasm)

11926. PAS_chr2-1_0628 folding into c (PAS_chr2-1_0628_folding_c)
   PAS_chr2-1_0628_peptide => PAS_chr2-1_0628_folding  (cytoplasm)

11927. PAS_chr2-1_0628 Misfolding (PAS_chr2-1_0628_misfold_c)
   PAS_chr2-1_0628_folding => PAS_chr2-1_0628_misfolding  (cytoplasm)

11928. PAS_chr2-1_0628 Misfolding (PAS_chr2-1_0628_degradation_misfolding_c)
   PAS_chr2-1_0628_misfolding => PAS_chr2-1_0628_subunit  (cytoplasm)

11929. r_PAS_chr2-1_0628_subunit_degradation
   445 H2O + 445 ATP + PAS_chr2-1_0628_subunit => 445 H+ + 445 Phosphate + 16 L-Glutamine + 12 L-Glutamate + 445 ADP + 6 L-Methionine + 29 L-Serine + 19 L-Alanine + 23 L-Aspartate + 20 Glycine + 17 L-Asparagine + 14 L-Arginine + 3 L-Tryptophan + 16 L-Phenylalanine + 20 L-Lysine + 21 L-Tyrosine + 20 L-Threonine + 3 L-Cysteine + 37 L-Leucine + 4 L-Histidine + 27 L-Valine + 11 L-Proline + 26 L-Isoleucine  (cytoplasm)

11930. PAS_chr2-1_0637 folding into c (PAS_chr2-1_0637_folding_c)
   PAS_chr2-1_0637_peptide => PAS_chr2-1_0637_folding  (cytoplasm)

11931. PAS_chr2-1_0637 Misfolding (PAS_chr2-1_0637_misfold_c)
   PAS_chr2-1_0637_folding => PAS_chr2-1_0637_misfolding  (cytoplasm)

11932. PAS_chr2-1_0637 Misfolding (PAS_chr2-1_0637_degradation_misfolding_c)
   PAS_chr2-1_0637_misfolding => PAS_chr2-1_0637_subunit  (cytoplasm)

11933. r_PAS_chr2-1_0637_subunit_degradation
   486 H2O + 486 ATP + PAS_chr2-1_0637_subunit => 486 H+ + 486 Phosphate + 19 L-Glutamine + 25 L-Glutamate + 486 ADP + 8 L-Methionine + 27 L-Serine + 28 L-Alanine + 18 L-Aspartate + 34 Glycine + 18 L-Asparagine + 22 L-Arginine + 14 L-Phenylalanine + 19 L-Lysine + 9 L-Tyrosine + 25 L-Threonine + 5 L-Cysteine + 19 L-Leucine + 6 L-Histidine + 33 L-Valine + 23 L-Proline + 23 L-Isoleucine  (cytoplasm)

11934. PAS_chr2-1_0652 folding into c (PAS_chr2-1_0652_folding_c)
   PAS_chr2-1_0652_peptide => PAS_chr2-1_0652_folding  (cytoplasm)

11935. PAS_chr2-1_0652 Misfolding (PAS_chr2-1_0652_misfold_c)
   PAS_chr2-1_0652_folding => PAS_chr2-1_0652_misfolding  (cytoplasm)

11936. PAS_chr2-1_0652 Misfolding (PAS_chr2-1_0652_degradation_misfolding_c)
   PAS_chr2-1_0652_misfolding => PAS_chr2-1_0652_subunit  (cytoplasm)

11937. r_PAS_chr2-1_0652_subunit_degradation
   1150 H2O + 1150 ATP + PAS_chr2-1_0652_subunit => 1150 H+ + 1150 Phosphate + 31 L-Glutamine + 53 L-Glutamate + 1150 ADP + 12 L-Methionine + 74 L-Serine + 54 L-Alanine + 58 L-Aspartate + 38 Glycine + 49 L-Asparagine + 28 L-Arginine + 16 L-Tryptophan + 48 L-Phenylalanine + 58 L-Lysine + 29 L-Tyrosine + 64 L-Threonine + 8 L-Cysteine + 95 L-Leucine + 13 L-Histidine + 73 L-Valine + 30 L-Proline + 55 L-Isoleucine  (cytoplasm)

11938. PAS_chr2-1_0657 folding into c (PAS_chr2-1_0657_folding_c)
   PAS_chr2-1_0657_peptide => PAS_chr2-1_0657_folding  (cytoplasm)

11939. PAS_chr2-1_0657 Misfolding (PAS_chr2-1_0657_misfold_c)
   PAS_chr2-1_0657_folding => PAS_chr2-1_0657_misfolding  (cytoplasm)

11940. PAS_chr2-1_0657 Misfolding (PAS_chr2-1_0657_degradation_misfolding_c)
   PAS_chr2-1_0657_misfolding => PAS_chr2-1_0657_subunit  (cytoplasm)

11941. r_PAS_chr2-1_0657_subunit_degradation
   609 H2O + 609 ATP + PAS_chr2-1_0657_subunit => 609 H+ + 609 Phosphate + 18 L-Glutamine + 30 L-Glutamate + 609 ADP + 9 L-Methionine + 39 L-Serine + 41 L-Alanine + 21 L-Aspartate + 33 Glycine + 28 L-Asparagine + 15 L-Arginine + 3 L-Tryptophan + 13 L-Phenylalanine + 28 L-Lysine + 14 L-Tyrosine + 26 L-Threonine + 3 L-Cysteine + 49 L-Leucine + 11 L-Histidine + 35 L-Valine + 18 L-Proline + 36 L-Isoleucine  (cytoplasm)

11942. PAS_chr2-1_0659_Post_translation_PSTA_sec_RAC_complex
   PAS_chr2-1_0659_peptide => PAS_chr2-1_0659_translocate_1  (cytoplasm)

11943. PAS_chr2-1_0659_Post_translation_PSTA_sec_Ssa1_Ydj1_Snl1_complex
   H2O + ATP + PAS_chr2-1_0659_translocate_1 => H+ + Phosphate + ADP + PAS_chr2-1_0659_translocate_2  (cytoplasm)

11944. PAS_chr2-1_0659_Post_translation_PSTA_sec_SEC61SEC63C_complex
   PAS_chr2-1_0659_translocate_2 => PAS_chr2-1_0659_translocate_3  (cytoplasm)

11945. PAS_chr2-1_0659_ERNG_NG_OSTC_complex ER N-glycosylation (PAS_chr2-1_0659_ERNG_NG_sec_OSTC_complex)
   (Glc)3(GlcNAc)2(Man)9(PP-Dol)1 + PAS_chr2-1_0659 => Dolichyl phosphate + PAS_chr2-1_0659_G3M9  (endoplasmic reticulum)

11946. PAS_chr2-1_0659_ERNG_FLI_NG_Cwh41p_complex ER Glycan trimming I (PAS_chr2-1_0659_ERNG_FLI_NG_sec_Cwh41p_complex)
   H2O + PAS_chr2-1_0659_G3M9 => D-Glucose + PAS_chr2-1_0659_G2M9  (endoplasmic reticulum)

11947. PAS_chr2-1_0659_ERNG_FLII_NG_Rot2p_complex ER Glycan trimming II (PAS_chr2-1_0659_ERNG_FLII_NG_sec_Rot2p_complex)
   H2O + PAS_chr2-1_0659_G2M9 => D-Glucose + PAS_chr2-1_0659_G1M9  (endoplasmic reticulum)

11948. PAS_chr2-1_0659_ERNG_FLIII_NG_Rot2p_complex ER Glycan trimming III (PAS_chr2-1_0659_ERNG_FLIII_NG_sec_Rot2p_complex)
   H2O + PAS_chr2-1_0659_G1M9 => D-Glucose + PAS_chr2-1_0659_M9  (endoplasmic reticulum)

11949. PAS_chr2-1_0659_ERNG_FLIV_NG_Mns1p_complex ER demanosylation I (PAS_chr2-1_0659_ERNG_FLIV_NG_sec_Mns1p_complex)
   H2O + PAS_chr2-1_0659_M9 => D-Mannose + PAS_chr2-1_0659_M8  (endoplasmic reticulum)

11950. PAS_chr2-1_0659_M8_COPII_TransM_ERGL1B_sec_Sec12p_Sar1p_Sec23p_Sec24p_Bet1p_Bos1p_complex Pre budding complex forming for soluble proteins (PAS_chr2-1_0659_COPII_TransM_ERGL1B_sec_Sec12p_Sar1p_Sec23p_Sec24p_Bet1p_Bos1p_complex)
   H2O + GTP + PAS_chr2-1_0659_M8 => Phosphate + H+ + GDP + PAS_chr2-1_0659_M8_COP_coated  (endoplasmic reticulum)

11951. PAS_chr2-1_0659_M8_COPII_TransM_ERGL1B_sec_Sec12p_Sar1p_Shl23p_Lst1p_Bet1p_Bos1p_complex Pre budding complex forming for soluble proteins (PAS_chr2-1_0659_COPII_TransM_ERGL1B_sec_Sec12p_Sar1p_Shl23p_Lst1p_Bet1p_Bos1p_complex)
   H2O + GTP + PAS_chr2-1_0659_M8 => Phosphate + H+ + GDP + PAS_chr2-1_0659_M8_COP_coated  (endoplasmic reticulum)

11952. PAS chr2-1 0659 M9 ERAD misfold sec Kar2p complex (PAS_chr2-1_0659_misfold_ERAD_sec_Kar2p_complex)
   14 ATP + 14 H2O + PAS_chr2-1_0659_M9 => 14 ADP + 14 Phosphate + 14 H+ + PAS_chr2-1_0659_M9_misf  (endoplasmic reticulum)

11953. PAS chr2-1 0659 M9 ERAD2B (PAS_chr2-1_0659_ERAD2B)
   PAS_chr2-1_0659_M9_misf => PAS_chr2-1_0659_M9_misf_G1  (endoplasmic reticulum)

11954. PAS_chr2-1_0659_M9_ER demanosylation_s_ERAD3A_sec_Mns1p_complex (PAS_chr2-1_0659_ERAD3A_sec_Mns1p_complex)
   H2O + PAS_chr2-1_0659_M9_misf_G1 => D-Mannose + PAS_chr2-1_0659_M9_misf_G2  (endoplasmic reticulum)

11955. PAS_chr2-1_0659_M9_ERNG_FL_NG_Htm1p_Pdi1P complex ER demanosylation (PAS_chr2-1_0659_ERAD4A_sec_Mnl1p_Pdi1p_complex)
   H2O + PAS_chr2-1_0659_M9_misf_G2 => D-Mannose + PAS_chr2-1_0659_M9_misf_G3  (endoplasmic reticulum)

11956. PAS chr2-1 0659 M9 GPImisfoldII (PAS_chr2-1_0659_ERAD5B)
   PAS_chr2-1_0659_M9_misf_G3 => PAS_chr2-1_0659_M9_misf_G4  (endoplasmic reticulum)